Methane metabolism in Streptococcus pyogenes Alab49
Subsystem of 487215.4 (emmamglass/Bacterial_Pathogens_GENRE_Database), a genome-scale metabolic model of Streptococcus pyogenes Alab49. It holds 7 reactions and 6 genes.
The model file names no subsystems; reactions are grouped by the subsystem or pathway that their identifiers have in BiGG, VMH, KEGG or MetaCyc, so a group may be only a fragment of its pathway.
The model names genes by KEGG entries, such as msj:MSSAC_0660. These are probably homologs, not this organism's own genes.

reaction | equation | compartment | EC | gene rule | PMID
rxn16235_c: (2S)-Lactyl-2-Diphospho-5'-Guanosine:7,8-Didemethyl-8-Hydroxy-5-Deazariboflavin Lactylphosphotransferase | 7,8-didemethyl-8-hydroxy-5-deazariboflavin + lactyl-(2)-diphospho-(5')-guanosine -> 10-[(2S,3S,4R)-5-{[(1S)-1-carboxylatoethyl phosphonato]oxy}-2,3,4-trihydroxypentyl]-8-hydroxy- 2,4-dioxo-2H,3H,4H,10H-pyrimido[4,5-b]quinolin-3-ide + H+ + GMP | cytosol | 2.7.8.28 | msj:MSSAC_0660 | -
rxn16236_c: L-glutamate:coenzyme F420-0 ligase (GDP-forming) | 10-[(2S,3S,4R)-5-{[(1S)-1-carboxylatoethyl phosphonato]oxy}-2,3,4-trihydroxypentyl]-8-hydroxy- 2,4-dioxo-2H,3H,4H,10H-pyrimido[4,5-b]quinolin-3-ide + L-Glutamate + GTP -> Coenzyme F420-1 + Phosphate + GDP + H+ | cytosol | 6.3.2.31 | soz:Spy49_0453 | -
rxn16237_c: L-glutamate:coenzyme F420-1 ligase (GDP-forming) | Coenzyme F420-1 + L-Glutamate + GTP -> Coenzyme F420 + Phosphate + GDP + H+ | cytosol | 6.3.2.34 | soz:Spy49_0453 | -
rxn38706_c: S-FORMYLGLUTATHIONE-HYDROLASE-RXN | S-Formylglutathione + H2O <-> GSH + Formate + H+ | cytosol | 3.1.2.12 | pgi:PG_0425 | -
rxn34257_c: Phosphofructokinase | ATP + D-fructose-6-phosphate <-> ADP + H+ + D-fructose-1,6-bisphosphate | cytosol | 2.7.1.11 | spm:spyM18_1231 | -
rxn31335_c: Fructose-Bisphosphate Aldolase, Putative | Glycerone-phosphate + Glyceraldehyde3-phosphate <-> D-fructose-1,6-bisphosphate | cytosol | 4.1.2.13 | spy:SPy_1889 | -
rxn15964_c: 5,10-methylenetetrahydromethanopterin:glycine hydroxymethyltransferase | H4MPT + L-Serine <-> 5,10-Methylenetetrahydromethanopterin + H2O + Glycine | cytosol | 2.1.2.-, 2.1.2.1 | stz:SPYALAB49_000864 | -

Genes: soz:Spy49_0453, msj:MSSAC_0660, pgi:PG_0425, spm:spyM18_1231, stz:SPYALAB49_000864, spy:SPy_1889